Glycine, serine and threonine metabolism in Chlamydia trachomatis serovar A (strain A2497)
Subsystem of Path2Models BMID000000142822, a genome-scale metabolic model of Chlamydia trachomatis serovar A (strain A2497). It holds 10 reactions and 15 genes.
The model assigns no subsystems; reactions are grouped by the KEGG pathway of their KEGG reaction, so a group may be only a fragment of its pathway. Arrows are two-way because the pipeline did not curate directions.

1. 2-Phospho-D-glycerate 2,3-phosphomutase (MNXR4195_i), EC 5.4.2.1, 5.4.2.4
   3-phospho-D-glycerate <=> 2-phospho-D-glycerate  (intracellular)
   Genes: CTO_0784 or MetaCyc_GJU4_763_MONOMER
   KEGG R01518

2. ATP:L-aspartate 4-phosphotransferase (MNXR861_i), EC 2.7.2.4
   ATP + L-aspartate(1-) <=> 4-phosphonato-L-aspartic acid(2-) + ADP  (intracellular)
   Genes: CTO_0394 or MetaCyc_GJU4_383_MONOMER or MetaCyc_GJU4_713_MONOMER
   KEGG R00480

3. L-Aspartate-4-semialdehyde:NADP+ oxidoreductase (phosphorylating) (MNXR832_i), EC 1.2.1.11
   H(+) + 4-phosphonato-L-aspartic acid(2-) + NADPH <=> L-aspartate 4-semialdehyde + NADP(+) + phosphate  (intracellular)
   Genes: CTO_0395 or MetaCyc_GJU4_384_MONOMER
   KEGG R02291

4. L-homoserine:NADP+ oxidoreductase (MNXR3045_i), EC 1.1.1.3
   H(+) + L-aspartate 4-semialdehyde + NADPH <=> L-homoserine zwitterion + NADP(+)  (intracellular)
   Genes: MetaCyc_GJU4_383_MONOMER
   KEGG R01775

5. dihydrolipoylprotein:NAD+ oxidoreductase (MNXR2572_i), EC 1.8.1.4
   H(+) + NADH(2-) + lipoylprotein <=> dihydrolipoylprotein + NAD(+)  (intracellular)
   Genes: CTO_0607
   KEGG R03815

6. S-aminomethyldihydrolipoylprotein:(6S)-tetrahydrofolate aminomethyltransferase (ammonia-forming) (MNXR55550_i), EC 2.1.2.10
   NH4(+) + dihydrolipoylprotein + (6R)-5,10-methylenetetrahydrofolate <=> (6S)-5,6,7,8-tetrahydrofolate + S(8)-aminomethyldihydrolipoylprotein  (intracellular)
   Genes: CTO_0472
   KEGG R04125

7. 5,10-Methylenetetrahydrofolate:glycine hydroxymethyltransferase (MNXR2619_i), EC 2.1.2.1
   (6R)-5,10-methylenetetrahydrofolate + H2O + glycine <=> L-serine + (6S)-5,6,7,8-tetrahydrofolate  (intracellular)
   Genes: CTO_0472 or MetaCyc_GJU4_458_MONOMER
   KEGG R00945

8. CDP-diacylglycerol:L-serine 3-phosphatidyltransferase (MNXR58187_i), EC 2.7.8.8
   H(+) + CMP + 3-sn-phosphatidyl-L-serine <=> a CDP-diacylglycerol + L-serine  (intracellular)
   Genes: CTO_0900 or MetaCyc_GJU4_879_MONOMER
   KEGG R01800

9. L-serine hydro-lyase [adding 1-C-(indol-3-yl)glycerol 3-phosphate; L-tryptophan and glyceraldehyde-3-phosphate-forming] (MNXR5139_i), EC 4.2.1.20
   H2O + D-glyceraldehyde 3-phosphate + L-tryptophan zwitterion <=> L-serine + (1S,2R)-1-C-(indol-3-yl)glycerol 3-phosphate(2-)  (intracellular)
   Genes: CTO_0184 or CTO_0186 or MetaCyc_GJU4_176_MONOMER
   KEGG R02722

10. L-Serine:glyoxylate aminotransferase (MNXR5465_i), EC 2.6.1.45
   L-serine + glyoxylate <=> glycine + 3-hydroxypyruvate  (intracellular)
   Genes: CTO_0472
   KEGG R00588

Genes: CTO_0784, MetaCyc_GJU4_763_MONOMER, CTO_0394, MetaCyc_GJU4_383_MONOMER, MetaCyc_GJU4_713_MONOMER, CTO_0472, MetaCyc_GJU4_458_MONOMER, CTO_0395, MetaCyc_GJU4_384_MONOMER, CTO_0607, CTO_0900, MetaCyc_GJU4_879_MONOMER, CTO_0184, CTO_0186, MetaCyc_GJU4_176_MONOMER